One subsystem of Path2Models BMID000000141246, a genome-scale metabolic model of Plasmodium falciparum (isolate HB3): 31 reactions and 52 genes.
The model assigns no subsystems; reactions are grouped by the KEGG pathway of their KEGG reaction, so a group may be only a fragment of its pathway. Arrows are two-way because the pipeline did not curate directions.

- orotate + succinate(2-) <=> (S)-dihydroorotate + fumarate(2-) in the intracellular. (S)-dihydroorotate:fumarate oxidoreductase (EC 1.3.98.1), encoded by PFHG_01200.
- H2O + (S)-dihydroorotate <=> H(+) + N-carbamoyl-L-aspartate(2-) in the intracellular. (S)-dihydroorotate amidohydrolase (EC 3.5.2.3), encoded by PFHG_00078.
- H(+) + N-carbamoyl-L-aspartate(2-) + phosphate <=> carbamoyl phosphate(2-) + L-aspartate(1-) in the intracellular. carbamoyl-phosphate:L-aspartate carbamoyltransferase (EC 2.1.3.2), encoded by PFHG_02391.
- H2O + 2 ATP + L-glutamine zwitterion + bicarbonate <=> 2 H(+) + carbamoyl phosphate(2-) + 2 ADP + L-glutamate + phosphate in the intracellular. hydrogen-carbonate:L-glutamine amido-ligase (ADP-forming, carbamate-phosphorylating) (EC 6.3.5.5), encoded by PFHG_03728.
- 2 H(+) + CTP(3-) + ADP + L-glutamate + phosphate <=> UTP (3-) + H2O + ATP + L-glutamine zwitterion in the intracellular. UTP:L-glutamine amido-ligase (ADP-forming) (EC 6.3.4.2), encoded by PFHG_04540.
- diphosphate(3-) + A 3'-phosphopolynucleotide <=> UTP (3-) + A 3'-phosphopolynucleotide in the intracellular. UTP:RNA uridylyltransferase (EC 2.7.7.48, 2.7.7.52, 2.7.7.6), encoded by PFHG_00076 or PFHG_00383 or PFHG_00775 or PFHG_00786 or PFHG_00867 or PFHG_00931 or PFHG_01359 or PFHG_01749 or PFHG_01985 or PFHG_02012 or PFHG_02124 or PFHG_02385 or PFHG_02802 or PFHG_03037 or PFHG_03149 or PFHG_03532 or PFHG_03594 or PFHG_03650 or PFHG_03820 or PFHG_04574 or PFHG_04804 or PFHG_04830 or PFHG_05127.
- A 3'-phosphopolynucleotide + CTP(3-) <=> diphosphate(3-) + A 3'-phosphopolynucleotide in the intracellular. CTP:RNA cytidylyltransferase (DNA-directed) (EC 2.7.7.48, 2.7.7.6), encoded by PFHG_00076 or PFHG_00383 or PFHG_00775 or PFHG_00786 or PFHG_00867 or PFHG_00931 or PFHG_01359 or PFHG_01749 or PFHG_01985 or PFHG_02012 or PFHG_02124 or PFHG_02385 or PFHG_02802 or PFHG_03037 or PFHG_03149 or PFHG_03532 or PFHG_03594 or PFHG_03650 or PFHG_03820 or PFHG_04574 or PFHG_04804 or PFHG_04830 or PFHG_05127.
- orotate + 5-phosphoribosyl diphosphate <=> diphosphate(3-) + orotidine 5'-phosphate(3-) in the intracellular. Orotidine-5'-phosphate:diphosphate phospho-alpha-D-ribosyl-transferase (EC 2.4.2.10), encoded by PFHG_00188.
- H(+) + orotidine 5'-phosphate(3-) <=> CO(2) + UMP(2-) in the intracellular. orotidine-5'-phosphate carboxy-lyase (UMP-forming) (EC 4.1.1.23), encoded by PFHG_04120.
- UDP + ADP <=> ATP + UMP(2-) in the intracellular. ATP:UMP phosphotransferase (EC 2.7.4.14, 2.7.4.22, 2.7.4.25, 2.7.4.4), encoded by PFHG_00393.
- H2O + UppppU <=> H(+) + UTP (3-) + UMP(2-) in the intracellular. P1,P4-bis(5'-uridyl)-tetraphosphate uridylohydrolase (EC 3.6.1.17), encoded by PFHG_03946.
- H(+) + UDP + ATP <=> UTP (3-) + ADP in the intracellular. ATP:UDP phosphotransferase (EC 2.7.4.6), encoded by PFHG_01223 or PFHG_03560.
- 2 H(+) + CTP(3-) + ADP + phosphate <=> UTP (3-) + NH4(+) + ATP in the intracellular. UTP:ammonia ligase (ADP-forming) (EC 6.3.4.2), encoded by PFHG_04540.
- diphosphate(3-) + DNA <=> dCTP(3-) + DNA in the intracellular. Deoxycytidine triphosphate:DNA deoxynucleotidyltransferase (DNA-directed) (EC 2.7.7.7), encoded by PFHG_00162 or PFHG_00296 or PFHG_00606 or PFHG_01080 or PFHG_02075 or PFHG_02617 or PFHG_03337 or PFHG_03456 or PFHG_04267 or PFHG_04843 or PFHG_02507.
- H(+) + ATP + dCDP <=> dCTP(3-) + ADP in the intracellular. ATP:dCDP phosphotransferase (EC 2.7.4.6), encoded by PFHG_01223 or PFHG_03560.
- diphosphate(3-) + DNA <=> dTTP(3-) + DNA in the intracellular. deoxythymidine triphosphate:DNA deoxynucleotidyltransferase (DNA-directed) (EC 2.7.7.7), encoded by PFHG_00162 or PFHG_00296 or PFHG_00606 or PFHG_01080 or PFHG_02075 or PFHG_02617 or PFHG_03337 or PFHG_03456 or PFHG_04267 or PFHG_04843 or PFHG_02507.
- H(+) + dTDP + ATP <=> dTTP(3-) + ADP in the intracellular. ATP:dTDP phosphotransferase (EC 2.7.4.6), encoded by PFHG_01223 or PFHG_03560.
- H2O + dUTP(3-) <=> H(+) + diphosphate(3-) + dUMP in the intracellular. dUTP nucleotidohydrolase (EC 3.6.1.19, 3.6.1.23), encoded by PFHG_01890.
- dUDP + ADP <=> dUMP + ATP in the intracellular. ATP:dUMP phosphotransferase (EC 2.7.4.14, 2.7.4.22, 2.7.4.25, 2.7.4.4, 2.7.4.9, 2.7.4.-), encoded by PFHG_04462.
- orotate + a quinol <=> a quinone + (S)-dihydroorotate in the intracellular. (S)-dihydroorotate:quinone oxidoreductase (EC 1.3.5.2), encoded by PFHG_01200.
- H(+) + NADH(2-) + orotate <=> (S)-dihydroorotate + NAD(+) in the intracellular. (S)-dihydroorotate:NAD+ oxidoreductase (EC 1.3.1.14, 1.3.3.2, 1.3.99.11), encoded by PFHG_01200.
- uridine + phosphate <=> uracil + alpha-D-ribose 1-phosphate(2-) in the intracellular. Uridine:phosphate alpha-D-ribosyltransferase (EC 2.4.2.2, 2.4.2.3), encoded by PFHG_00194.
- H(+) + CDP + ATP <=> CTP(3-) + ADP in the intracellular. ATP:CDP phosphotransferase (EC 2.7.4.3, 2.7.4.6), encoded by PFHG_01223 or PFHG_03560.
- CDP + ADP <=> ATP + CMP in the intracellular. ATP:CMP phosphotransferase (EC 2.7.4.14, 2.7.4.25, 2.7.4.3), encoded by PFHG_00393.
- dTDP + ADP <=> dTMP + ATP in the intracellular. ATP:dTMP phosphotransferase (EC 2.7.4.12, 2.7.4.9), encoded by PFHG_04462.
- thioredoxin + UDP <=> thioredoxin disulfide + H2O + dUDP in the intracellular. 2'-Deoxyuridine 5'-diphosphate:oxidized-thioredoxin 2'-oxidoreductase (EC 1.17.4.1), encoded by PFHG_00282 or PFHG_00441 or PFHG_02606.
- H(+) + ATP + dUDP <=> dUTP(3-) + ADP in the intracellular. ATP:dUDP phosphotransferase (EC 2.7.4.6), encoded by PFHG_01223 or PFHG_03560.
- H(+) + thioredoxin disulfide + NADPH <=> thioredoxin + NADP(+) in the intracellular. NADPH:oxidized-thioredoxin oxidoreductase (EC 1.6.4.5, 1.8.1.9), encoded by PFHG_01367.
- thioredoxin + CDP <=> thioredoxin disulfide + H2O + dCDP in the intracellular. 2'-Deoxycytidine diphosphate:oxidized-thioredoxin 2'-oxidoreductase (EC 1.17.4.1), encoded by PFHG_00282 or PFHG_00441 or PFHG_02606.
- dCDP + ADP <=> dCMP(2-) + ATP in the intracellular. ATP:dCMP phosphotransferase (EC 2.7.4.14, 2.7.4.25, 2.7.4.-), encoded by PFHG_00393.
- H2O + dCDP <=> H(+) + dCMP(2-) + phosphate in the intracellular. dCDP nucleotidohydrolase (EC 3.6.1.12, 3.6.1.15, 3.6.1.19, 3.6.1.6, 3.6.1.9), encoded by PFHG_00393.

Subsystem: Pyrimidine metabolism